One subsystem of Path2Models BMID000000140374, a genome-scale metabolic model of Pantoea ananatis (strain LMG 20103): 1 reaction and 2 genes.
The model assigns no subsystems; reactions are grouped by the KEGG pathway of their KEGG reaction, so a group may be only a fragment of its pathway. Arrows are two-way because the pipeline did not curate directions.

reaction | equation | compartment | EC | gene rule | PMID
acetaldehyde:NAD+ oxidoreductase (CoA-acetylating) | H(+) + NADH(2-) + acetyl-CoA(4-) ⇌ CoA + acetaldehyde + NAD(+) | intracellular | 1.2.1.10 | PANA_2089 or MetaCyc_GJNK_2147_MONOMER | -

Genes: PANA_2089, MetaCyc_GJNK_2147_MONOMER

Subsystem: Xylene degradation